# Porphyrin metabolism - Yersinia pestis Pestoides F (biovar Antiqua)
KEGG pathway ypp00860
Organism: Yersinia pestis Pestoides F (biovar Antiqua) (Prokaryotes > Bacteria > Enterobacteria > Yersinia)
Genes are placed on KEGG's reference pathway by orthology. The organism may not use every step.
Class: Metabolism > Metabolism of cofactors and vitamins

Porphyrins are a group of chemical compounds with the backbone ring structure consisting of four linked pyrrole units. Metal complexes of porphyrins, as well as those of corrinoids with the one-carbon shorter ring structure, play important biological roles. They include iron-containing heme, magnesium-containing chlorophyll, nickel-containing coenzyme F430 and cobalt-containing cobamide (such as vitamin B12 coenzyme) as shown in this map.

## Heme biosynthesis, plants and bacteria, glutamate => heme (module M00121, complete in this genome)
(1) L-Glutamate => L-Glutamyl-tRNA(Glu). tRNA(Glu) + L-Glutamate + ATP <=> L-Glutamyl-tRNA(Glu) + Diphosphate + AMP (R05578, EC 6.1.1.17). Catalysed by glutamyl-tRNA synthetase: YPDSF_2092.
(2) L-Glutamyl-tRNA(Glu) => (S)-4-Amino-5-oxopentanoate. L-Glutamyl-tRNA(Glu) + NADPH + H+ <=> (S)-4-Amino-5-oxopentanoate + tRNA(Glu) + NADP+ (R04109, EC 1.2.1.70). Catalysed by glutamyl-tRNA reductase: YPDSF_1102.
(3) (S)-4-Amino-5-oxopentanoate => 5-Aminolevulinate. 5-Aminolevulinate <=> (S)-4-Amino-5-oxopentanoate (R02272, EC 5.4.3.8). Catalysed by glutamate-1-semialdehyde 2,1-aminomutase: YPDSF_2968.
(4) 5-Aminolevulinate => Porphobilinogen. 2 5-Aminolevulinate <=> Porphobilinogen + 2 H2O (R00036, EC 4.2.1.24). Catalysed by porphobilinogen synthase: YPDSF_3391.
(5) Porphobilinogen => Hydroxymethylbilane. 4 Porphobilinogen + H2O <=> Hydroxymethylbilane + 4 Ammonia (R00084, EC 2.5.1.61). Catalysed by hydroxymethylbilane synthase: YPDSF_3467.
(6) Hydroxymethylbilane => Uroporphyrinogen III. Hydroxymethylbilane <=> Uroporphyrinogen III + H2O (R03165, EC 4.2.1.75). Catalysed by uroporphyrinogen-III synthase: YPDSF_3468.
(7) Uroporphyrinogen III => Coproporphyrinogen III. Uroporphyrinogen III <=> Coproporphyrinogen III + 4 CO2 (R03197, EC 4.1.1.37). Catalysed by uroporphyrinogen decarboxylase: YPDSF_3732.
(8) Coproporphyrinogen III => Protoporphyrinogen IX. Coproporphyrinogen III + Oxygen <=> Protoporphyrinogen IX + 2 CO2 + 2 H2O (R03220, EC 1.3.3.3). Catalysed by coproporphyrinogen III oxidase: YPDSF_2137. Alternatively: Coproporphyrinogen III + 2 S-Adenosyl-L-methionine <=> Protoporphyrinogen IX + 2 CO2 + 2 L-Methionine + 2 5'-Deoxyadenosine (R06895, EC 1.3.98.3). Catalysed by oxygen-independent coproporphyrinogen III oxidase: YPDSF_3883.
(9) Protoporphyrinogen IX => Protoporphyrin. Protoporphyrinogen IX + 3 Quinone <=> Protoporphyrin + 3 Hydroquinone (R09489, EC 1.3.5.3). Catalysed by menaquinone-dependent protoporphyrinogen oxidase: YPDSF_3382.
(10) Protoporphyrin => Heme. Protoporphyrin + Fe2+ <=> Heme + 2 H+ (R00310, EC 4.98.1.1). Catalysed by protoporphyrin/coproporphyrin ferrochelatase: YPDSF_2753.

## Siroheme biosynthesis, glutamyl-tRNA => siroheme (module M00846, complete in this genome)
(1) L-Glutamyl-tRNA(Glu) => (S)-4-Amino-5-oxopentanoate. Reaction R04109 (YPDSF_1102), as in step 2 of module M00121.
(2) (S)-4-Amino-5-oxopentanoate => 5-Aminolevulinate. Reaction R02272 (YPDSF_2968), as in step 3 of module M00121.
(3) 5-Aminolevulinate => Porphobilinogen. Reaction R00036 (YPDSF_3391), as in step 4 of module M00121.
(4) Porphobilinogen => Hydroxymethylbilane. Reaction R00084 (YPDSF_3467), as in step 5 of module M00121.
(5) Hydroxymethylbilane => Uroporphyrinogen III. Reaction R03165 (YPDSF_3468), as in step 6 of module M00121.
(6) Uroporphyrinogen III => Precorrin 2. 2 S-Adenosyl-L-methionine + Uroporphyrinogen III <=> 2 S-Adenosyl-L-homocysteine + Precorrin 2 (R03194, EC 2.1.1.107). Catalysed by uroporphyrin-III C-methyltransferase / precorrin-2 dehydrogenase / sirohydrochlorin ferrochelatase: YPDSF_0085, YPDSF_2993; uroporphyrin-III C-methyltransferase: YPDSF_3469.
(7) Precorrin 2 => Sirohydrochlorin. Precorrin 2 + NAD+ <=> Sirohydrochlorin + NADH + H+ (R03947, EC 1.3.1.76). Catalysed by uroporphyrin-III C-methyltransferase / precorrin-2 dehydrogenase / sirohydrochlorin ferrochelatase: YPDSF_0085, YPDSF_2993.
(8) Sirohydrochlorin => Siroheme. Siroheme + 2 H+ <=> Fe2+ + Sirohydrochlorin (R02864, EC 4.99.1.4). Catalysed by uroporphyrin-III C-methyltransferase / precorrin-2 dehydrogenase / sirohydrochlorin ferrochelatase: YPDSF_0085, YPDSF_2993.

## Further reactions
- Hydrogenobyrinate a,c diamide => Cob(II)yrinate a,c diamide. Hydrogenobyrinate a,c diamide + Cobalt ion + ATP + H2O <=> Cob(II)yrinate a,c diamide + Orthophosphate + ADP + H+ (R05227, EC 6.6.1.2). Catalysed by cobaltochelatase CobS: YPDSF_4092.
- Cob(II)yrinate a,c diamide => Adenosyl cobyrinate a,c diamide. 2 ATP + 2 Cob(II)yrinate a,c diamide + [Reduced NADPH---hemoprotein reductase] <=> 2 Triphosphate + 2 Adenosyl cobyrinate a,c diamide + [Oxidized NADPH---hemoprotein reductase] (R12184, EC 2.5.1.17). Catalysed by cob(I)alamin adenosyltransferase: YPDSF_0921.
- Coproporphyrin III => Fe-coproporphyrin III. Fe-coproporphyrin III + 2 H+ <=> Coproporphyrin III + Fe2+ (R11329, EC 4.99.1.9). Catalysed by protoporphyrin/coproporphyrin ferrochelatase: YPDSF_2753.
- Cob(I)yrinate a,c diamide => Adenosyl cobyrinate a,c diamide. Cob(I)yrinate a,c diamide + ATP <=> Adenosyl cobyrinate a,c diamide + Triphosphate (R05220, EC 2.5.1.17). Catalysed by cob(I)alamin adenosyltransferase: YPDSF_0921.
- Uroporphyrinogen I => Coproporphyrinogen I. Uroporphyrinogen I <=> Coproporphyrinogen I + 4 CO2 (R04972, EC 4.1.1.37). Catalysed by uroporphyrinogen decarboxylase: YPDSF_3732.
- Fe2+ => Fe3+. Oxygen + 4 Fe2+ + 4 H+ <=> 4 Fe3+ + 2 H2O (R00078, EC 1.16.3.1). Catalysed by bacterioferritin: YPDSF_0131.
- Heme => Heme O. Heme + H2O + trans,trans-Farnesyl diphosphate <=> Heme O + Diphosphate (R07411, EC 2.5.1.141). Catalysed by heme o synthase: YPDSF_2803.
- Cob(I)alamin => Cobamide coenzyme. ATP + Cob(I)alamin <=> Triphosphate + Cobamide coenzyme (R01492, EC 2.5.1.17). Catalysed by cob(I)alamin adenosyltransferase: YPDSF_0921.
- Cobinamide => Adenosyl cobinamide. ATP + Cobinamide <=> Triphosphate + Adenosyl cobinamide (R07268, EC 2.5.1.17). Catalysed by cob(I)alamin adenosyltransferase: YPDSF_0921.

## Modules complete in this genome
- Heme biosynthesis, plants and bacteria, glutamate => heme (M00121)
- Siroheme biosynthesis, glutamyl-tRNA => siroheme (M00846)
